Fructose Metabolism (SMP0420742, PW456796)

Organism: Escherichia coli O157:H7 str. EC4115
Category: Metabolite Pathway / Metabolic
Propagated by homology from SMP0000930

Summary
Fructose metabolism begins with the transport of Beta-D-fructofuranose through a fructose PTS permease, resulting in a Beta-D-fructofuranose 1-phosphate. This compound is phosphorylated by an ATP driven 1-phosphofructokinase resulting in a fructose 1,6-biphosphate. This compound can either react with a fructose bisphosphate aldolase class 1 resulting in D-glyceraldehyde 3-phosphate and a dihydroxyacetone phosphate or through a fructose biphosphate aldolase class 2 resulting in a D-glyceraldehyde 3-phosphate. This compound can then either react in a reversible triosephosphate isomerase resulting in a dihydroxyacetone phosphate or react with a phosphate through a NAD dependent Glyceraldehyde 3-phosphate dehydrogenase resulting in a glyceric acid 1,3-biphosphate. This compound is desphosphorylated by a phosphoglycerate kinase resulting in a 3-phosphoglyceric acid.This compound in turn can either react with a 2,3-bisphosphoglycerate-independent phosphoglycerate mutase or a 2,3-bisphosphoglycerate-independent phosphoglycerate mutase resulting in a 2-phospho-D-glyceric acid. This compound interacts with an enolase resulting in a phosphoenolpyruvic acid and water. Phosphoenolpyruvic acid can react either through a AMP driven phosphoenoylpyruvate synthase or a ADP driven pyruvate kinase protein complex resulting in a pyruvic acid. Pyruvic acid reacts with CoA through a NAD driven pyruvate dehydrogenase complex resulting in a carbon dioxide and a Acetyl-CoA which gets incorporated into the TCA cycle pathway.

References
PMID 1862091, PMID 2990926, PMID 9097039, PMID 2546007, PMID 9278503, PMID 16738553, PMID 4942326, PMID 2513001, PMID 16516921, PMID 2674937, PMID 9023191, PMID 9097040, PMID 9531482, PMID 2649077, PMID 24745552, PMID 6092857, PMID 8346018, PMID 8041620